Fructose and mannose metabolism in Gardnerella vaginalis
Subsystem of 2702.333 (emmamglass/bacterialvaginosis_interactions), a genome-scale metabolic model of Gardnerella vaginalis. It holds 4 reactions and 4 genes.
The model file names no subsystems; reactions are grouped by the subsystem or pathway that their identifiers have in BiGG, VMH, KEGG or MetaCyc, so a group may be only a fragment of its pathway.
Identifiers like fsl:EJO69_03760 are KEGG genes, often of other species, which seem to stand in for this genome's matching genes.

1. D-Mannose 6-phosphate 1,6-phosphomutase (rxn32754_c), EC 5.4.2.8
   D-Mannose1-phosphate <=> D-mannose-6-phosphate  (cytosol)
   Genes: fsl:EJO69_03760

2. ATP:D-fructose 6-phosphotransferase (rxn32658_c), EC 2.7.1.1, 2.7.1.4
   ATP + D-Fructose <=> ADP + H+ + 6-O-phosphonato-beta-D-fructofuranose  (cytosol)
   Genes: gva:HMPREF0424_0462

3. Protein-N(pai)-phosphohistidine:sugar N(pai)-phosphotransferase (rxn06224_c), EC 2.7.1.69
   D-Mannitol + Protein N-pros-phosphohistidine <=> 1-O-phosphonato-D-mannitol + Protein histidine  (cytosol)
   Genes: dat:HRM2_08670

4. D-Fructose 1-phosphate D-glyceraldehyde-3-phosphate-lyase (rxn38459_c), EC 4.1.2.13
   D-fructose-1-phosphate <=> D-Glyceraldehyde + Glycerone-phosphate  (cytosol)
   Genes: gva:HMPREF0424_0114

Genes: fsl:EJO69_03760, gva:HMPREF0424_0462, dat:HRM2_08670, gva:HMPREF0424_0114